One subsystem of AGORA2 Acinetobacter baumannii ABNIH1, a genome-scale metabolic model of Acinetobacter baumannii ABNIH1, version 2.01: 17 reactions and 24 genes.

1. 3-deoxy-D-arabino-heptulosonate 7-phosphate synthetase, EC 4.1.2.15
   D-Erythrose 4-phosphate + H2O + Phosphoenolpyruvate → 2-Dehydro-3-deoxy-D-arabino-heptonate 7-phosphate + phosphate  (cytosol)
   Genes: unknown gene and (ABNIH1_RS27685 or ABNIH1_RS36110) and unknown gene

2. 3-dehydroquinate synthase, EC 4.2.3.4
   2-Dehydro-3-deoxy-D-arabino-heptonate 7-phosphate → 3-Dehydroquinate + phosphate  (cytosol)
   Genes: ABNIH1_RS38180

3. 3-dehydroquinate dehydratase, irreversible, EC 4.2.1.10
   3-Dehydroquinate → 3-Dehydroshikimate + H2O  (cytosol)
   Genes: ABNIH1_RS35990 or ABNIH1_RS36675

4. 3-Dehydroshikimate hydro-lyase, EC 4.2.1.118
   3-Dehydroshikimate → Protocatechuate + H2O  (cytosol)
   Genes: ABNIH1_RS35985

5. shikimate dehydrogenase, EC 1.1.1.25
   3-Dehydroshikimate + H+ + NADPH ⇌ NADP+ + Shikimate  (cytosol)
   Genes: ABNIH1_RS37790

6. shikimate kinase, EC 2.7.1.71
   ATP + Shikimate → ADP + H+ + Shikimate 5-phosphate  (cytosol)
   Genes: 992402.3.3548_1.peg

7. 3-phosphoshikimate 1-carboxyvinyltransferase, EC 2.5.1.19
   Phosphoenolpyruvate + Shikimate 5-phosphate ⇌ 5-O-(1-Carboxyvinyl)-3-phosphoshikimate + phosphate  (cytosol)
   Genes: 992402.3.569_23_6.peg

8. chorismate synthase, EC 4.2.3.5
   5-O-(1-Carboxyvinyl)-3-phosphoshikimate → chorismate + phosphate  (cytosol)
   Genes: 992402.3.2841_9.peg

9. chorismate mutase, EC 5.4.99.5
   chorismate → Prephenate  (cytosol)
   Genes: 992402.3.570_10_13.peg

10. L-arogenate:2-oxoglutarate aminotransferase, EC 2.6.1.57
   L-Arogenate + Oxaloacetate ⇌ L-aspartate + Prephenate  (cytosol)
   Genes: 992402.3.1144_21.peg or 992402.3.1159_21.peg or 992402.3.1503_16.peg or 992402.3.2179_20.peg or 992402.3.2310_21.peg or 992402.3.2714_21.peg or 992402.3.2783_21.peg or 992402.3.3237_21.peg or 992402.3.589_21.peg

11. prephenate dehydratase, EC 4.2.1.51
   H+ + Prephenate → CO2 + H2O + keto-phenylpyruvate  (cytosol)
   Genes: 992402.3.570_10_13.peg

12. Phenylalanine Transaminase, EC 2.6.1.1, 2.6.1.42, 2.6.1.5, 2.6.1.57, 2.6.1.58, 2.6.1.9
   2-Oxoglutarate + L-phenylalanine ⇌ L-glutamate + keto-phenylpyruvate  (cytosol)
   Genes: 992402.3.1144_21.peg or 992402.3.1159_21.peg or 992402.3.1503_16.peg or 992402.3.2179_20.peg or 992402.3.2310_21.peg or 992402.3.2714_21.peg or 992402.3.2783_21.peg or 992402.3.3237_21.peg or 992402.3.589_21.peg

13. Quinate:pyrroloquinoline-quinone 5-oxidoreductase, EC 1.1.99.25
   Pyrroloquinoline-quinone + Quinate → 3-Dehydroquinate + Reduced pyrroloquinoline-quinone  (cytosol)
   Genes: ABNIH1_RS31145 or ABNIH1_RS35975

14. Phenylacetaldehyde:NAD+ Oxidoreductase Phenylalanine Metabolism Styrene Degradation, EC 1.2.1.5
   H2O + NAD+ + phenylacetaldehyde → 2 H+ + NADH + phenylacetate  (cytosol)
   Genes: ABNIH1_RS35845

15. Phenylacetate Coenzyme A Ligase, EC 6.2.1.30
   ATP + CoA + phenylacetate → AMP + phenylacetyl-CoA(4-) + Diphosphate  (cytosol)
   Genes: ABNIH1_RS25730

16. predicted multicomponent oxygenase/reductase subunit for phenylacetic acid degradation, EC 1.14.13.149
   H2O + O2 + phenylacetyl-CoA(4-) → cis-dihydrodiol derivative of phenylacetyl-CoA  (cytosol)

17. Beta-ketoadipyl-CoA thiolase, EC 2.3.1.16
   CoA + cis-dihydrodiol derivative of phenylacetyl-CoA + H2O → Acetyl-CoA + 3-hydroxyadipyl-CoA  (cytosol)

Subsystem: Phenylalanine metabolism